Glucosinolate biosynthesis in Mesosutterella multiformis
Subsystem of 2259133.3 (emmamglass/ProbioticsAndWomensHealth), a genome-scale metabolic model of Mesosutterella multiformis. It holds 6 reactions and 2 genes.
The model file names no subsystems; reactions are grouped by the subsystem or pathway that their identifiers have in BiGG, VMH, KEGG or MetaCyc, so a group may be only a fragment of its pathway.
The model names genes by KEGG entries, such as sutk:FG381_01000. These are probably homologs, not this organism's own genes.

- 2-(2'-Methylthio)ethylmalate ⇌ 3-(2'-Methylthio)ethylmalate in the cytosol. 2-(2'-methylthio)ethylmalate hydroxymutase (EC 5.4.4.-), encoded by sutk:FG381_01000 or bbay:A4V04_03465.
- 2-(7'-Methylthio)heptylmalate ⇌ 3-(7'-Methylthio)heptylmalate in the cytosol. 2-(3'-methylthio)heptylmalate hydroxymutase (EC 5.4.4.-), encoded by sutk:FG381_01000 or bbay:A4V04_03465.
- 2-(4'-Methylthio)butylmalate ⇌ 3-(4'-Methylthio)butylmalate in the cytosol. 2-(3'-methylthio)butylmalate hydroxymutase (EC 5.4.4.-), encoded by sutk:FG381_01000 or bbay:A4V04_03465.
- 2-(5'-Methylthio)pentylmalate ⇌ 3-(5'-Methylthio)pentylmalate in the cytosol. 2-(3'-methylthio)pentylmalate hydroxymutase (EC 5.4.4.-), encoded by sutk:FG381_01000 or bbay:A4V04_03465.
- 2-(6'-Methylthio)hexylmalate ⇌ 3-(6'-Methylthio)hexylmalate in the cytosol. 2-(3'-methylthio)hexylmalate hydroxymutase (EC 5.4.4.-), encoded by sutk:FG381_01000 or bbay:A4V04_03465.
- 2-(3'-Methylthio)propylmalate ⇌ 3-(3'-Methylthio)propylmalate in the cytosol. 2-(3'-methylthio)propylmalate hydroxymutase (EC 5.4.4.-), encoded by sutk:FG381_01000 or bbay:A4V04_03465.

Genes: sutk:FG381_01000, bbay:A4V04_03465